Styrene degradation - Mycobacterium tuberculosis variant bovis BCG Pasteur 1173P2
KEGG pathway mbb00643
Organism: Mycobacterium tuberculosis variant bovis BCG Pasteur 1173P2 (Prokaryotes > Bacteria > Actinomycetota > Mycobacterium)
Genes are placed on KEGG's reference pathway by orthology. The organism may not use every step.
Class: Metabolism > Xenobiotics biodegradation and metabolism

Reactions
- Acrylamide => Acrylic acid. Acrylic acid + Ammonia <=> Acrylamide + H2O (R05551, EC 3.5.1.4). Catalysed by amidase: amiB2 (BCG_1322), amiA2 (BCG_2377), amiC (BCG_2909c), BCG_3199, amiD (BCG_3446).
- 2-Phenylacetamide => Phenylacetic acid. 2-Phenylacetamide + H2O <=> Phenylacetic acid + Ammonia (R02540, EC 3.5.1.4). Catalysed by amidase: amiB2, amiA2, amiC, BCG_3199, amiD.
